Path2Models BMID000000141070: Glucosinolate biosynthesis
Organism: Sebaldella termitidis (strain ATCC 33386 / NCTC 11300)
3 reactions and 2 genes.
The model assigns no subsystems; reactions are grouped by the KEGG pathway of their KEGG reaction, so a group may be only a fragment of its pathway. Arrows are two-way because the pipeline did not curate directions.

- 3-methyl-2-oxobutanoate + L-glutamate ⇌ L-valine zwitterion + 2-oxoglutarate in the intracellular. L-Valine:2-oxoglutarate aminotransferase (EC 2.6.1.42, 2.6.1.6), encoded by Sterm_0740 or MetaCyc_GHLD_747_MONOMER.
- 2-oxoglutarate + L-isoleucine zwitterion ⇌ (S)-3-methyl-2-oxovalerate + L-glutamate in the intracellular. L-Isoleucine:2-oxoglutarate aminotransferase (EC 2.6.1.42, 2.6.1.67), encoded by Sterm_0740 or MetaCyc_GHLD_747_MONOMER.
- 4-methyl-2-oxopentanoate + L-glutamate ⇌ L-leucine zwitterion + 2-oxoglutarate in the intracellular. L-Leucine:2-oxoglutarate aminotransferase (EC 2.6.1.42, 2.6.1.6, 2.6.1.67), encoded by Sterm_0740 or MetaCyc_GHLD_747_MONOMER.